A KEGG organism pathway
Organism: Chlamydia trachomatis A/7249 (Prokaryotes > Bacteria > Chlamydiota > Chlamydia)
Genes are placed on KEGG's reference pathway by orthology. The organism may not use every step.

Reaction sequence 1 (genes listed for only part of it):
(1) Malonyl-[acyl-carrier protein] => Malonyl-[acp] methyl ester. Reaction R09543. No gene is listed for this step.
(2) Malonyl-[acp] methyl ester => 3-Ketoglutaryl-[acp] methyl ester. Malonyl-[acp] methyl ester + Malonyl-[acyl-carrier protein] <=> 3-Ketoglutaryl-[acp] methyl ester + CO2 + Acyl-carrier protein (R10115, EC 2.3.1.179). Catalysed by 3-oxoacyl-[acyl-carrier-protein] synthase II: A7249_00830.
(3) 3-Ketoglutaryl-[acp] methyl ester => 3-Hydroxyglutaryl-[acp] methyl ester. 3-Ketoglutaryl-[acp] methyl ester + NADPH + H+ <=> 3-Hydroxyglutaryl-[acp] methyl ester + NADP+ (R10116, EC 1.1.1.100). Catalysed by 3-oxoacyl-[acyl-carrier protein] reductase: A7249_00253.
(4) 3-Hydroxyglutaryl-[acp] methyl ester => Enoylglutaryl-[acp] methyl ester. 3-Hydroxyglutaryl-[acp] methyl ester <=> Enoylglutaryl-[acp] methyl ester + H2O (R10117, EC 4.2.1.59). Catalysed by 3-hydroxyacyl-[acyl-carrier-protein] dehydratase: A7249_00571.
(5) Enoylglutaryl-[acp] methyl ester => Glutaryl-[acp] methyl ester. Enoylglutaryl-[acp] methyl ester + NADPH + H+ <=> Glutaryl-[acp] methyl ester + NADP+ (R10118, EC 1.3.1.10). Catalysed by enoyl-[acyl-carrier protein] reductase I: A7249_00106.
(6) Glutaryl-[acp] methyl ester => 3-Ketopimeloyl-[acp] methyl ester. Glutaryl-[acp] methyl ester + Malonyl-[acyl-carrier protein] <=> 3-Ketopimeloyl-[acp] methyl ester + CO2 + Acyl-carrier protein (R10119, EC 2.3.1.179). Catalysed by 3-oxoacyl-[acyl-carrier-protein] synthase II: A7249_00830.
(7) 3-Ketopimeloyl-[acp] methyl ester => 3-Hydroxypimeloyl-[acp] methyl ester. 3-Ketopimeloyl-[acp] methyl ester + NADPH + H+ <=> 3-Hydroxypimeloyl-[acp] methyl ester + NADP+ (R10120, EC 1.1.1.100). Catalysed by 3-oxoacyl-[acyl-carrier protein] reductase: A7249_00253.
(8) 3-Hydroxypimeloyl-[acp] methyl ester => Enoylpimeloyl-[acp] methyl ester. 3-Hydroxypimeloyl-[acp] methyl ester <=> Enoylpimeloyl-[acp] methyl ester + H2O (R10121, EC 4.2.1.59). Catalysed by 3-hydroxyacyl-[acyl-carrier-protein] dehydratase: A7249_00571.
(9) Enoylpimeloyl-[acp] methyl ester => Pimeloyl-[acyl-carrier protein] methyl ester. Enoylpimeloyl-[acp] methyl ester + NADPH + H+ <=> Pimeloyl-[acyl-carrier protein] methyl ester + NADP+ (R10122, EC 1.3.1.10). Catalysed by enoyl-[acyl-carrier protein] reductase I: A7249_00106.
(10) Pimeloyl-[acyl-carrier protein] methyl ester => Pimeloyl-[acyl-carrier protein]. Reaction R09725. No gene is listed for this step.

Further reactions:
Pimeloyl-[acyl-carrier protein] => 8-Amino-7-oxononanoate. Pimeloyl-[acyl-carrier protein] + L-Alanine <=> 8-Amino-7-oxononanoate + Acyl-carrier protein + CO2 (R10124, EC 2.3.1.47). Catalysed by 8-amino-7-oxononanoate synthase: A7249_00837.
Pimeloyl-CoA => 8-Amino-7-oxononanoate. Pimeloyl-CoA + L-Alanine <=> 8-Amino-7-oxononanoate + CoA + CO2 (R03210, EC 2.3.1.47). Catalysed by 8-amino-7-oxononanoate synthase: A7249_00837.
Biotin => Biotinyl-5'-AMP. ATP + Biotin <=> Diphosphate + Biotinyl-5'-AMP (R01074, EC 6.3.4.15). Catalysed by BirA family transcriptional regulator, biotin operon repressor / biotin---[acetyl-CoA-carboxylase] ligase: A7249_00777.
Biotinyl-5'-AMP => Holo-[carboxylase]. Biotinyl-5'-AMP + Apo-[carboxylase] <=> AMP + Holo-[carboxylase] (R05145, EC 6.3.4.15). Catalysed by BirA family transcriptional regulator, biotin operon repressor / biotin---[acetyl-CoA-carboxylase] ligase: A7249_00777.

Name of this pathway: Biotin metabolism - Chlamydia trachomatis A/7249
KEGG pathway ctrz00780
Class: Metabolism > Metabolism of cofactors and vitamins
